# Fatty acid metabolism - Watersipora subatra (red ripple bryozoan)
KEGG pathway wsb01212
Organism: Watersipora subatra (red ripple bryozoan) (Eukaryotes > Animals > other Protostomes > Bryozoa)
Derived from the reference map by orthology, which does not show that the pathway is active here.
Only part of this genome's gene assignments is listed here.
Class: Pathway map

Reactions
  Palmitoyl-CoA => trans-Hexadec-2-enoyl-CoA. Palmitoyl-CoA + FAD <=> trans-Hexadec-2-enoyl-CoA + FADH2 (R01279, EC 1.3.3.6). Catalysed by acyl-CoA oxidase: 137387080, 137403608.
  Tetradecanoyl-CoA => trans-Tetradec-2-enoyl-CoA. Tetradecanoyl-CoA + FAD <=> trans-Tetradec-2-enoyl-CoA + FADH2 (R03990, EC 1.3.3.6). Catalysed by acyl-CoA oxidase: 137387080, 137403608.
  Lauroyl-CoA => 2-trans-Dodecenoyl-CoA. Lauroyl-CoA + FAD <=> 2-trans-Dodecenoyl-CoA + FADH2 (R03857, EC 1.3.3.6). Catalysed by acyl-CoA oxidase: 137387080, 137403608.
  Decanoyl-CoA => trans-Dec-2-enoyl-CoA. Decanoyl-CoA + FAD <=> trans-Dec-2-enoyl-CoA + FADH2 (R04754, EC 1.3.3.6). Catalysed by acyl-CoA oxidase: 137387080, 137403608.
  Octanoyl-CoA => trans-Oct-2-enoyl-CoA. Octanoyl-CoA + FAD <=> trans-Oct-2-enoyl-CoA + FADH2 (R03777, EC 1.3.3.6). Catalysed by acyl-CoA oxidase: 137387080, 137403608.
  Hexanoyl-CoA => trans-Hex-2-enoyl-CoA. Hexanoyl-CoA + FAD <=> trans-Hex-2-enoyl-CoA + FADH2 (R04751, EC 1.3.3.6). Catalysed by acyl-CoA oxidase: 137387080, 137403608.
  Butanoyl-CoA <=> Crotonoyl-CoA. Butanoyl-CoA + FAD <=> FADH2 + Crotonoyl-CoA (R01175, EC 1.3.3.6). Catalysed by acyl-CoA oxidase: 137387080, 137403608.
  (6Z,9Z,12Z,15Z,18Z,21Z)-Tetracosahexaenoyl-CoA => (2E,6Z,9Z,12Z,15Z,18Z,21Z)-Tetracosaheptaenoyl-CoA. (6Z,9Z,12Z,15Z,18Z,21Z)-Tetracosahexaenoyl-CoA + Oxygen <=> (2E,6Z,9Z,12Z,15Z,18Z,21Z)-Tetracosaheptaenoyl-CoA + Hydrogen peroxide (R07934, EC 1.3.3.6). Catalysed by acyl-CoA oxidase: 137387080, 137403608.
  (6Z,9Z,12Z,15Z,18Z)-Tetracosapentaenoyl-CoA => (2E,6Z,9Z,12Z,15Z,18Z)-Tetracosahexaenoyl-CoA. (6Z,9Z,12Z,15Z,18Z)-Tetracosapentaenoyl-CoA + Oxygen <=> (2E,6Z,9Z,12Z,15Z,18Z)-Tetracosahexaenoyl-CoA + Hydrogen peroxide (R07950, EC 1.3.3.6). Catalysed by acyl-CoA oxidase: 137387080, 137403608.
  Palmitoyl-CoA => Hexadecanoic acid. Palmitoyl-CoA + H2O <=> CoA + Hexadecanoic acid (R01274, EC 3.1.2.22). Catalysed by palmitoyl-protein thioesterase: 137392100.
